2807625.3 (emmamglass/PATHGENN): Histidine metabolism
Organism: Staphylococcus sp. SM3655
15 reactions and 18 genes.
The model file names no subsystems; reactions are grouped by the subsystem or pathway that their identifiers have in BiGG, VMH, KEGG or MetaCyc, so a group may be only a fragment of its pathway.
The model names genes by KEGG entries, such as sam:MW1861. These are probably homologs, not this organism's own genes.

reaction | equation | compartment | EC | gene rule | PMID
Imidazole acetaldehyde:NAD+ oxidoreductase | Imidazole acetaldehyde + H2O + NAD ⇌ 4-Imidazoleacetate + NADH + 2 H+ | cytosol | 1.2.1.3 | sam:MW1861 or sau:SA0162 or sam:MW2046 | -
4-imidazolone-5-propanoate amidohydrolase | 4-Imidazolone-5-propanoate + H2O → N-Formimino-L-glutamate | cytosol | 3.5.2.7 | sam:MW2251 | -
4,5-Dihydro-4-oxo-5-imidazolepropanoate hydro-lyase | 4-Imidazolone-5-propanoate ⇌ H2O + Urocanate | cytosol | 4.2.1.49 | sau:SA2122 | -
Phosphoribosyladenosine Triphosphate:Pyrophosphate Phosphoribosyltransferase | ATP + PRPP → Phosphoribosyl-ATP + PPi + H+ | cytosol | 2.4.2.17 | sau:SA2471 or lhw:BSQ49_08450 | -
Phosphoribosyl-Atp Pyrophosphatase | H2O + Phosphoribosyl-ATP → Phosphoribosyl-AMP + PPi + 2 H+ | cytosol | 3.6.1.31 | sax:USA300HOU_2673 | -
1-(5-phospho-D-ribosyl)-AMP 1,6-hydrolase | H2O + Phosphoribosyl-AMP ⇌ phosphoribosylformiminoaicar-phosphate | cytosol | 3.5.4.19 | sax:USA300HOU_2673 | -
1-(5-Phosphoribosyl)-5-[(5-Phosphoribosylamino)Methylideneamino]Imidazole-4-Carboxamide Ketol-Isomerase | phosphoribosylformiminoaicar-phosphate ⇌ phosphoribulosylformimino-AICAR-phosphate | cytosol | 5.3.1.16 | suz:MS7_2679 | -
GLUTAMIDOTRANS-RXN | phosphoribulosylformimino-AICAR-phosphate + L-Glutamine → L-Glutamate + H+ + D-erythro-imidazol-glycerol-phosphate + AICAR | cytosol | 2.4.2.-, 4.1.3.-, 4.3.2.10 | sau:SA2467 or suz:MS7_2678 | -
N-Formimino-L-glutamate formiminohydrolase | Formamide + L-Glutamate → N-Formimino-L-glutamate + H2O | cytosol | 3.5.3.8 | sau:SA2125 | -
5-Amino-2-oxopentanoate:2-oxoglutarate aminotransferase | imidazole acetol-phosphate + L-Glutamate ⇌ L-histidinol-phosphate + 2-Oxoglutarate | cytosol | 2.6.1.9 | sac:SACOL2701 or sau:SA0679 | -
HISTIDPHOS-RXN | H2O + L-histidinol-phosphate → L-Histidinol + Phosphate | cytosol | 3.1.3.15 | dms:E8L03_09040 | -
Histidinol dehydrogenase | NAD + L-Histidinol ⇌ NADH + H+ + L-Histidinal | cytosol | 1.1.1.23 | saa:SAUSA300_2611 | -
Histidinal dehydrogenase | L-Histidinal + H2O + NAD ⇌ NADH + 2 H+ + L-Histidine | cytosol | 1.1.1.23 | saa:SAUSA300_2611 | -
L-Histidine Ammonia-Lyase (Urocanate-Forming) | L-Histidine → Urocanate + NH3 | cytosol | 4.3.1.3 | sux:SAEMRSA15_00080 | -
D-erythro-1-(Imidazol-4-yl)glycerol 3-phosphate hydro-lyase | D-erythro-imidazol-glycerol-phosphate → H2O + imidazole acetol-phosphate | cytosol | 4.2.1.19 | sau:SA2468 | -

Genes: sam:MW1861, sau:SA0162, sam:MW2046, sau:SA2125, sac:SACOL2701, sau:SA0679, sau:SA2468, sam:MW2251, sau:SA2467, suz:MS7_2678, suz:MS7_2679, sux:SAEMRSA15_00080, dms:E8L03_09040, sau:SA2122, sau:SA2471, lhw:BSQ49_08450, saa:SAUSA300_2611, sax:USA300HOU_2673